GCA_040096145.1 (dienerlab/2026_strain_course): L-arginine degradation VIII (arginine oxidase pathway)
Organism: an organism or community that the file does not name
4 reactions and 12 genes.

reaction | equation | compartment | EC | gene rule | PMID
rxn02274_c0: 2-oxo-5-Guanidinopentanoate carboxy-lyase | H+ + 2-Oxo-5-guanidinopentanoate -> CO2 + 4-Guanidinobutanal | cytosol | 4.1.1.75 | JBBMFH010000008_1_94 | -
rxn02273_c0: 4-Guanidinobutanal:NAD+ 1-oxidoreductase | H2O + NAD + 4-Guanidinobutanal <-> 2 H+ + NADH + 4-Guanidinobutanoate | cytosol | 1.2.1.54 | JBBMFH010000007_1_132 or JBBMFH010000012_1_32 or JBBMFH010000012_1_91 or JBBMFH010000016_1_84 or JBBMFH010000017_1_39 or JBBMFH010000024_1_24 or JBBMFH010000029_1_24 or JBBMFH010000029_1_8 or JBBMFH010000035_1_39 or JBBMFH010000042_1_10 | -
rxn01462_c0: 4-Guanidinobutanoate amidinohydrolase | H2O + 4-Guanidinobutanoate -> Urea + GABA | cytosol | 3.5.3.7 | JBBMFH010000016_1_70 | -
rxn02817_c0: Oxoarginine decarboxylase | H+ + 2-Oxoarginine -> CO2 + 4-Guanidinobutanal | cytosol | 4.1.1.75 | JBBMFH010000008_1_94 | -